# Cardiolipin Biosynthesis CL(22:5(7Z,10Z,13Z,16Z,19Z)/14:0/16:0/22:5(4Z,7Z,10Z,13Z,16Z)) (SMP0229765)

Organism: Homo sapiens
Category: Metabolite Pathway / Metabolic

## Summary
Cardiolipin (CL) is an important component of the inner mitochondrial membrane where it constitutes about 20% of the total lipid composition. It is essential for the optimal function of numerous enzymes that are involved in mitochondrial energy metabolism (Wikipedia). Cardiolipin biosynthesis occurs mainly in the mitochondria, but there also exists an alternative synthesis route for CDP-diacylglycerol that takes place in the endoplasmic reticulum. This second route may supplement this pathway. All membrane-localized enzymes are coloured dark green in the image. First, dihydroxyacetone phosphate (or glycerone phosphate) from glycolysis is used by the cytosolic enzyme glycerol-3-phosphate dehydrogenase [NAD(+)] to synthesize sn-glycerol 3-phosphate. Second, the mitochondrial outer membrane enzyme glycerol-3-phosphate acyltransferase esterifies an acyl-group to the sn-1 position of sn-glycerol 3-phosphate to form 1-acyl-sn-glycerol 3-phosphate (lysophosphatidic acid or LPA). Third, the enzyme 1-acyl-sn-glycerol-3-phosphate acyltransferase converts LPA into phosphatidic acid (PA or 1,2-diacyl-sn-glycerol 3-phosphate) by esterifying an acyl-group to the sn-2 position of the glycerol backbone. PA is then transferred to the inner mitochondrial membrane to continue cardiolipin synthesis. Fourth, magnesium-dependent phosphatidate cytidylyltransferase catalyzes the conversion of PA into CDP-diacylglycerol. Fifth, CDP-diacylglycerol--glycerol-3-phosphate 3-phosphatidyltransferase synthesizes phosphatidylglycerophosphate (PGP). Sixth, phosphatidylglycerophosphatase and protein-tyrosine phosphatase dephosphorylates PGP to form phosphatidylglycerol (PG). Last, cardiolipin synthase catalyzes the synthesis of cardiolipin by transferring a phosphatidyl group from a second CDP-diacylglycerol to PG. It requires a divalent metal cation cofactor.

## Reactions among these elements
1. Dihydroxyacetone phosphate + NADH => Glycerol 3-phosphate + NAD; catalyst: Glycerol-3-phosphate dehydrogenase [NAD(+)], cytoplasmic (GPD1)
2. Clupanodonoyl-CoA + Glycerol 3-phosphate => Coenzyme A + LysoPA(22:5(7Z,10Z,13Z,16Z,19Z)/0:0); catalyst: Glycerol-3-phosphate acyltransferase (GPAM)

## Proteins
Glycerol-3-phosphate dehydrogenase [NAD(+)], cytoplasmic (GPD1, P21695); 1-Acyl-sn-glycerol-3-phosphate acyltransferase epsilon (AGPAT5, Q9NUQ2); Phosphatidate cytidylyltransferase 2 (CDS2, O95674); CDP-diacylglycerol--glycerol-3-phosphate 3-phosphatidyltransferase, mitochondrial (PGS1, Q32NB8); Phosphatidylglycerophosphatase and protein-tyrosine phosphatase 1 (PTPMT1, Q8WUK0); Cardiolipin synthase (CRLS1, Q9UJA2); Glycerol-3-phosphate acyltransferase

## Genes in the diagram
GPAM

## Metabolites
CDP-DG(16:0/22:5(4Z,7Z,10Z,13Z,16Z)); Clupanodonoyl-CoA; Coenzyme A; Cytidine monophosphate; Cytidine triphosphate; Dihydroxyacetone phosphate; Glycerol 3-phosphate; Hydrogen Ion; LysoPA(22:5(7Z,10Z,13Z,16Z,19Z)/0:0); NAD; NADH; PA(22:5(7Z,10Z,13Z,16Z,19Z)/14:0); PG(16:0/16:0); Phosphate; Pyrophosphate; Tetradecanoyl-CoA ; Water

## References
PMID 16678169, PMID 21173190, PMID 22409430, PMID 16460752, PMID 24549054, PMID 7772607, PMID 14702039, PMID 17974005